A KEGG organism pathway
Organism: Salmonella enterica subsp. enterica serovar Paratyphi A AKU12601 (Prokaryotes > Bacteria > Enterobacteria > Salmonella)
Projected from a reference pathway through KEGG orthologs, so not all of it need apply to this organism.

## Reaction sequence 1
1. Acetyl-[acyl-carrier protein] + Malonyl-[acyl-carrier protein] => Acetoacetyl-[acp]. Acetyl-[acyl-carrier protein] + Malonyl-[acyl-carrier protein] <=> Acetoacetyl-[acp] + CO2 + Acyl-carrier protein (R04355, EC 2.3.1.179, 2.3.1.41). Catalysed by 3-oxoacyl-[acyl-carrier-protein] synthase I: SSPA0450; 3-oxoacyl-[acyl-carrier-protein] synthase II: SSPA1538.
2. Acetoacetyl-[acp] => (3R)-3-Hydroxybutanoyl-[acyl-carrier protein]. (3R)-3-Hydroxybutanoyl-[acyl-carrier protein] + NADP+ <=> Acetoacetyl-[acp] + NADPH + H+ (R04533, EC 1.1.1.100). Catalysed by 3-oxoacyl-[acyl-carrier protein] reductase: SSPA1540.
3. (3R)-3-Hydroxybutanoyl-[acyl-carrier protein] => But-2-enoyl-[acyl-carrier protein]. (3R)-3-Hydroxybutanoyl-[acyl-carrier protein] <=> But-2-enoyl-[acyl-carrier protein] + H2O (R04428, EC 4.2.1.59). Catalysed by 3-hydroxyacyl-[acyl-carrier protein] dehydratase / trans-2-decenoyl-[acyl-carrier protein] isomerase: SSPA1656; 3-hydroxyacyl-[acyl-carrier-protein] dehydratase: SSPA0226.
4. But-2-enoyl-[acyl-carrier protein] => Butyryl-[acp]. Butyryl-[acp] + NAD+ <=> But-2-enoyl-[acyl-carrier protein] + NADH + H+ (R04429, EC 1.3.1.9). Catalysed by enoyl-[acyl-carrier protein] reductase I: SSPA1095. Alternatively: Butyryl-[acp] + NADP+ <=> But-2-enoyl-[acyl-carrier protein] + NADPH + H+ (R04430, EC 1.3.1.10). Catalysed by enoyl-[acyl-carrier protein] reductase I: SSPA1095.
5. Butyryl-[acp] + Malonyl-[acyl-carrier protein] => 3-Oxohexanoyl-[acp]. Butyryl-[acp] + Malonyl-[acyl-carrier protein] <=> 3-Oxohexanoyl-[acp] + CO2 + Acyl-carrier protein (R04952, EC 2.3.1.179, 2.3.1.41). Catalysed by 3-oxoacyl-[acyl-carrier-protein] synthase I: SSPA0450; 3-oxoacyl-[acyl-carrier-protein] synthase II: SSPA1538.
6. 3-Oxohexanoyl-[acp] => (3R)-3-Hydroxyhexanoyl-[acyl-carrier protein]. (3R)-3-Hydroxyhexanoyl-[acyl-carrier protein] + NADP+ <=> 3-Oxohexanoyl-[acp] + NADPH + H+ (R04953, EC 1.1.1.100). Catalysed by 3-oxoacyl-[acyl-carrier protein] reductase: SSPA1540.
7. (3R)-3-Hydroxyhexanoyl-[acyl-carrier protein] => trans-Hex-2-enoyl-[acp]. (3R)-3-Hydroxyhexanoyl-[acyl-carrier protein] <=> trans-Hex-2-enoyl-[acp] + H2O (R04954, EC 4.2.1.59). Catalysed by 3-hydroxyacyl-[acyl-carrier protein] dehydratase / trans-2-decenoyl-[acyl-carrier protein] isomerase: SSPA1656; 3-hydroxyacyl-[acyl-carrier-protein] dehydratase: SSPA0226.
8. trans-Hex-2-enoyl-[acp] => Hexanoyl-[acp]. Hexanoyl-[acp] + NAD+ <=> trans-Hex-2-enoyl-[acp] + NADH + H+ (R04955, EC 1.3.1.9). Catalysed by enoyl-[acyl-carrier protein] reductase I: SSPA1095. Alternatively: Hexanoyl-[acp] + NADP+ <=> trans-Hex-2-enoyl-[acp] + NADPH + H+ (R04956, EC 1.3.1.10). Catalysed by enoyl-[acyl-carrier protein] reductase I: SSPA1095.
9. Hexanoyl-[acp] + Malonyl-[acyl-carrier protein] => 3-Oxooctanoyl-[acp]. Hexanoyl-[acp] + Malonyl-[acyl-carrier protein] <=> 3-Oxooctanoyl-[acp] + CO2 + Acyl-carrier protein (R04957, EC 2.3.1.179, 2.3.1.41). Catalysed by 3-oxoacyl-[acyl-carrier-protein] synthase I: SSPA0450; 3-oxoacyl-[acyl-carrier-protein] synthase II: SSPA1538.
10. 3-Oxooctanoyl-[acp] => (3R)-3-Hydroxyoctanoyl-[acyl-carrier protein]. (3R)-3-Hydroxyoctanoyl-[acyl-carrier protein] + NADP+ <=> 3-Oxooctanoyl-[acp] + NADPH + H+ (R04536, EC 1.1.1.100). Catalysed by 3-oxoacyl-[acyl-carrier protein] reductase: SSPA1540.
11. (3R)-3-Hydroxyoctanoyl-[acyl-carrier protein] => trans-Oct-2-enoyl-[acp]. (3R)-3-Hydroxyoctanoyl-[acyl-carrier protein] <=> trans-Oct-2-enoyl-[acp] + H2O (R04537, EC 4.2.1.59). Catalysed by 3-hydroxyacyl-[acyl-carrier protein] dehydratase / trans-2-decenoyl-[acyl-carrier protein] isomerase: SSPA1656; 3-hydroxyacyl-[acyl-carrier-protein] dehydratase: SSPA0226.
12. trans-Oct-2-enoyl-[acp] => Octanoyl-[acp]. Octanoyl-[acp] + NAD+ <=> trans-Oct-2-enoyl-[acp] + NADH + H+ (R04958, EC 1.3.1.9). Catalysed by enoyl-[acyl-carrier protein] reductase I: SSPA1095. Alternatively: Octanoyl-[acp] + NADP+ <=> trans-Oct-2-enoyl-[acp] + NADPH + H+ (R04959, EC 1.3.1.10). Catalysed by enoyl-[acyl-carrier protein] reductase I: SSPA1095.
13. Octanoyl-[acp] + Malonyl-[acyl-carrier protein] => 3-Oxodecanoyl-[acp]. Octanoyl-[acp] + Malonyl-[acyl-carrier protein] <=> 3-Oxodecanoyl-[acp] + CO2 + Acyl-carrier protein (R04960, EC 2.3.1.179, 2.3.1.41). Catalysed by 3-oxoacyl-[acyl-carrier-protein] synthase I: SSPA0450; 3-oxoacyl-[acyl-carrier-protein] synthase II: SSPA1538.
14. 3-Oxodecanoyl-[acp] => (3R)-3-Hydroxydecanoyl-[acyl-carrier protein]. (3R)-3-Hydroxydecanoyl-[acyl-carrier protein] + NADP+ <=> 3-Oxodecanoyl-[acp] + NADPH (R04534, EC 1.1.1.100). Catalysed by 3-oxoacyl-[acyl-carrier protein] reductase: SSPA1540.
15. (3R)-3-Hydroxydecanoyl-[acyl-carrier protein] => trans-Dec-2-enoyl-[acp]. (3R)-3-Hydroxydecanoyl-[acyl-carrier protein] <=> trans-Dec-2-enoyl-[acp] + H2O (R04535, EC 4.2.1.59). Catalysed by 3-hydroxyacyl-[acyl-carrier protein] dehydratase / trans-2-decenoyl-[acyl-carrier protein] isomerase: SSPA1656; 3-hydroxyacyl-[acyl-carrier-protein] dehydratase: SSPA0226.
16. trans-Dec-2-enoyl-[acp] => Decanoyl-[acp]. Decanoyl-[acp] + NAD+ <=> trans-Dec-2-enoyl-[acp] + NADH + H+ (R04961, EC 1.3.1.9). Catalysed by enoyl-[acyl-carrier protein] reductase I: SSPA1095. Alternatively: Decanoyl-[acp] + NADP+ <=> trans-Dec-2-enoyl-[acp] + NADPH + H+ (R04962, EC 1.3.1.10). Catalysed by enoyl-[acyl-carrier protein] reductase I: SSPA1095.
17. Decanoyl-[acp] + Malonyl-[acyl-carrier protein] => 3-Oxododecanoyl-[acp]. Decanoyl-[acp] + Malonyl-[acyl-carrier protein] <=> 3-Oxododecanoyl-[acp] + CO2 + Acyl-carrier protein (R04963, EC 2.3.1.179, 2.3.1.41). Catalysed by 3-oxoacyl-[acyl-carrier-protein] synthase I: SSPA0450; 3-oxoacyl-[acyl-carrier-protein] synthase II: SSPA1538.
18. 3-Oxododecanoyl-[acp] => (3R)-3-Hydroxydodecanoyl-[acyl-carrier protein]. (3R)-3-Hydroxydodecanoyl-[acyl-carrier protein] + NADP+ <=> 3-Oxododecanoyl-[acp] + NADPH + H+ (R04964, EC 1.1.1.100). Catalysed by 3-oxoacyl-[acyl-carrier protein] reductase: SSPA1540.
19. (3R)-3-Hydroxydodecanoyl-[acyl-carrier protein] => trans-Dodec-2-enoyl-[acp]. (3R)-3-Hydroxydodecanoyl-[acyl-carrier protein] <=> trans-Dodec-2-enoyl-[acp] + H2O (R04965, EC 4.2.1.59). Catalysed by 3-hydroxyacyl-[acyl-carrier protein] dehydratase / trans-2-decenoyl-[acyl-carrier protein] isomerase: SSPA1656; 3-hydroxyacyl-[acyl-carrier-protein] dehydratase: SSPA0226.
20. trans-Dodec-2-enoyl-[acp] => Dodecanoyl-[acyl-carrier protein]. Dodecanoyl-[acyl-carrier protein] + NAD+ <=> trans-Dodec-2-enoyl-[acp] + NADH + H+ (R04724, EC 1.3.1.9). Catalysed by enoyl-[acyl-carrier protein] reductase I: SSPA1095. Alternatively: Dodecanoyl-[acyl-carrier protein] + NADP+ <=> trans-Dodec-2-enoyl-[acp] + NADPH + H+ (R04725, EC 1.3.1.10). Catalysed by enoyl-[acyl-carrier protein] reductase I: SSPA1095.
21. Dodecanoyl-[acyl-carrier protein] + Malonyl-[acyl-carrier protein] => 3-Oxotetradecanoyl-[acp]. Dodecanoyl-[acyl-carrier protein] + Malonyl-[acyl-carrier protein] <=> 3-Oxotetradecanoyl-[acp] + CO2 + Acyl-carrier protein (R04726, EC 2.3.1.179, 2.3.1.41). Catalysed by 3-oxoacyl-[acyl-carrier-protein] synthase I: SSPA0450; 3-oxoacyl-[acyl-carrier-protein] synthase II: SSPA1538.
22. 3-Oxotetradecanoyl-[acp] => (3R)-3-Hydroxytetradecanoyl-[acyl-carrier protein]. (3R)-3-Hydroxytetradecanoyl-[acyl-carrier protein] + NADP+ <=> 3-Oxotetradecanoyl-[acp] + NADPH + H+ (R04566, EC 1.1.1.100). Catalysed by 3-oxoacyl-[acyl-carrier protein] reductase: SSPA1540.
23. (3R)-3-Hydroxytetradecanoyl-[acyl-carrier protein] => trans-Tetradec-2-enoyl-[acp]. (3R)-3-Hydroxytetradecanoyl-[acyl-carrier protein] <=> trans-Tetradec-2-enoyl-[acp] + H2O (R04568, EC 4.2.1.59). Catalysed by 3-hydroxyacyl-[acyl-carrier protein] dehydratase / trans-2-decenoyl-[acyl-carrier protein] isomerase: SSPA1656; 3-hydroxyacyl-[acyl-carrier-protein] dehydratase: SSPA0226.
24. trans-Tetradec-2-enoyl-[acp] => Tetradecanoyl-[acp]. Tetradecanoyl-[acp] + NAD+ <=> trans-Tetradec-2-enoyl-[acp] + NADH + H+ (R04966, EC 1.3.1.9). Catalysed by enoyl-[acyl-carrier protein] reductase I: SSPA1095. Alternatively: Tetradecanoyl-[acp] + NADP+ <=> trans-Tetradec-2-enoyl-[acp] + NADPH + H+ (R04967, EC 1.3.1.10). Catalysed by enoyl-[acyl-carrier protein] reductase I: SSPA1095.
25. Tetradecanoyl-[acp] + Malonyl-[acyl-carrier protein] => 3-Oxohexadecanoyl-[acp]. Tetradecanoyl-[acp] + Malonyl-[acyl-carrier protein] <=> 3-Oxohexadecanoyl-[acp] + CO2 + Acyl-carrier protein (R04968, EC 2.3.1.179, 2.3.1.41). Catalysed by 3-oxoacyl-[acyl-carrier-protein] synthase I: SSPA0450; 3-oxoacyl-[acyl-carrier-protein] synthase II: SSPA1538.
26. 3-Oxohexadecanoyl-[acp] => (3R)-3-Hydroxypalmitoyl-[acyl-carrier protein]. (3R)-3-Hydroxypalmitoyl-[acyl-carrier protein] + NADP+ <=> 3-Oxohexadecanoyl-[acp] + NADPH + H+ (R04543, EC 1.1.1.100). Catalysed by 3-oxoacyl-[acyl-carrier protein] reductase: SSPA1540.
27. (3R)-3-Hydroxypalmitoyl-[acyl-carrier protein] => trans-Hexadec-2-enoyl-[acp]. (3R)-3-Hydroxypalmitoyl-[acyl-carrier protein] <=> trans-Hexadec-2-enoyl-[acp] + H2O (R04544, EC 4.2.1.59). Catalysed by 3-hydroxyacyl-[acyl-carrier protein] dehydratase / trans-2-decenoyl-[acyl-carrier protein] isomerase: SSPA1656; 3-hydroxyacyl-[acyl-carrier-protein] dehydratase: SSPA0226.
28. trans-Hexadec-2-enoyl-[acp] => Hexadecanoyl-[acp]. Hexadecanoyl-[acp] + NAD+ <=> trans-Hexadec-2-enoyl-[acp] + NADH + H+ (R04969, EC 1.3.1.9). Catalysed by enoyl-[acyl-carrier protein] reductase I: SSPA1095. Alternatively: Hexadecanoyl-[acp] + NADP+ <=> trans-Hexadec-2-enoyl-[acp] + NADPH + H+ (R04970, EC 1.3.1.10). Catalysed by enoyl-[acyl-carrier protein] reductase I: SSPA1095.

## Reaction sequence 2 (genes listed for only part of it)
1. Palmitoyl-CoA => trans-Hexadec-2-enoyl-CoA. Palmitoyl-CoA + FAD <=> trans-Hexadec-2-enoyl-CoA + FADH2 (R01279, EC 1.3.99.-). Catalysed by acyl-CoA dehydrogenase: SSPA2284.
2. trans-Hexadec-2-enoyl-CoA <=> (S)-3-Hydroxyhexadecanoyl-CoA. (S)-3-Hydroxyhexadecanoyl-CoA <=> trans-Hexadec-2-enoyl-CoA + H2O (R04738, EC 4.2.1.17). Catalysed by 3-hydroxyacyl-CoA dehydrogenase / enoyl-CoA hydratase / 3-hydroxybutyryl-CoA epimerase: SSPA0440; 3-hydroxyacyl-CoA dehydrogenase / enoyl-CoA hydratase / 3-hydroxybutyryl-CoA epimerase / enoyl-CoA isomerase: SSPA3560.
3. (S)-3-Hydroxyhexadecanoyl-CoA <=> 3-Oxopalmitoyl-CoA. (S)-3-Hydroxyhexadecanoyl-CoA + NAD+ <=> 3-Oxopalmitoyl-CoA + NADH + H+ (R04737, EC 1.1.1.35). Catalysed by 3-hydroxyacyl-CoA dehydrogenase / enoyl-CoA hydratase / 3-hydroxybutyryl-CoA epimerase: SSPA0440; 3-hydroxyacyl-CoA dehydrogenase / enoyl-CoA hydratase / 3-hydroxybutyryl-CoA epimerase / enoyl-CoA isomerase: SSPA3560.
4. 3-Oxopalmitoyl-CoA <=> Tetradecanoyl-CoA + Acetyl-CoA. Tetradecanoyl-CoA + Acetyl-CoA <=> CoA + 3-Oxopalmitoyl-CoA (R03991, EC 2.3.1.16). Catalysed by acetyl-CoA acyltransferase: SSPA0439, SSPA3559.
5. Tetradecanoyl-CoA => trans-Tetradec-2-enoyl-CoA. Tetradecanoyl-CoA + FAD <=> trans-Tetradec-2-enoyl-CoA + FADH2 (R03990, EC 1.3.99.-). Catalysed by acyl-CoA dehydrogenase: SSPA2284.
6. trans-Tetradec-2-enoyl-CoA <=> (S)-3-Hydroxytetradecanoyl-CoA. (S)-3-Hydroxytetradecanoyl-CoA <=> trans-Tetradec-2-enoyl-CoA + H2O (R04740, EC 4.2.1.17). Catalysed by 3-hydroxyacyl-CoA dehydrogenase / enoyl-CoA hydratase / 3-hydroxybutyryl-CoA epimerase: SSPA0440; 3-hydroxyacyl-CoA dehydrogenase / enoyl-CoA hydratase / 3-hydroxybutyryl-CoA epimerase / enoyl-CoA isomerase: SSPA3560.
7. (S)-3-Hydroxytetradecanoyl-CoA <=> 3-Oxotetradecanoyl-CoA. (S)-3-Hydroxytetradecanoyl-CoA + NAD+ <=> 3-Oxotetradecanoyl-CoA + NADH (R04739, EC 1.1.1.35). Catalysed by 3-hydroxyacyl-CoA dehydrogenase / enoyl-CoA hydratase / 3-hydroxybutyryl-CoA epimerase: SSPA0440; 3-hydroxyacyl-CoA dehydrogenase / enoyl-CoA hydratase / 3-hydroxybutyryl-CoA epimerase / enoyl-CoA isomerase: SSPA3560.
8. 3-Oxotetradecanoyl-CoA <=> Lauroyl-CoA + Acetyl-CoA. Lauroyl-CoA + Acetyl-CoA <=> CoA + 3-Oxotetradecanoyl-CoA (R03858, EC 2.3.1.16). Catalysed by acetyl-CoA acyltransferase: SSPA0439, SSPA3559.
9. Lauroyl-CoA => 2-trans-Dodecenoyl-CoA. Lauroyl-CoA + FAD <=> 2-trans-Dodecenoyl-CoA + FADH2 (R03857, EC 1.3.99.-). Catalysed by acyl-CoA dehydrogenase: SSPA2284.
10. 2-trans-Dodecenoyl-CoA <=> (S)-3-Hydroxydodecanoyl-CoA. (S)-3-Hydroxydodecanoyl-CoA <=> 2-trans-Dodecenoyl-CoA + H2O (R04170, EC 4.2.1.17). Catalysed by 3-hydroxyacyl-CoA dehydrogenase / enoyl-CoA hydratase / 3-hydroxybutyryl-CoA epimerase: SSPA0440; 3-hydroxyacyl-CoA dehydrogenase / enoyl-CoA hydratase / 3-hydroxybutyryl-CoA epimerase / enoyl-CoA isomerase: SSPA3560.
11. (S)-3-Hydroxydodecanoyl-CoA <=> 3-Oxododecanoyl-CoA. (S)-3-Hydroxydodecanoyl-CoA + NAD+ <=> 3-Oxododecanoyl-CoA + NADH + H+ (R04741, EC 1.1.1.35). Catalysed by 3-hydroxyacyl-CoA dehydrogenase / enoyl-CoA hydratase / 3-hydroxybutyryl-CoA epimerase: SSPA0440; 3-hydroxyacyl-CoA dehydrogenase / enoyl-CoA hydratase / 3-hydroxybutyryl-CoA epimerase / enoyl-CoA isomerase: SSPA3560.
12. 3-Oxododecanoyl-CoA <=> Decanoyl-CoA + Acetyl-CoA. Decanoyl-CoA + Acetyl-CoA <=> CoA + 3-Oxododecanoyl-CoA (R04742, EC 2.3.1.16). Catalysed by acetyl-CoA acyltransferase: SSPA0439, SSPA3559.
13. Decanoyl-CoA => trans-Dec-2-enoyl-CoA. Decanoyl-CoA + FAD <=> trans-Dec-2-enoyl-CoA + FADH2 (R04754, EC 1.3.99.-). Catalysed by acyl-CoA dehydrogenase: SSPA2284.
14. trans-Dec-2-enoyl-CoA <=> (S)-Hydroxydecanoyl-CoA. (S)-Hydroxydecanoyl-CoA <=> trans-Dec-2-enoyl-CoA + H2O (R04744, EC 4.2.1.17). Catalysed by 3-hydroxyacyl-CoA dehydrogenase / enoyl-CoA hydratase / 3-hydroxybutyryl-CoA epimerase: SSPA0440; 3-hydroxyacyl-CoA dehydrogenase / enoyl-CoA hydratase / 3-hydroxybutyryl-CoA epimerase / enoyl-CoA isomerase: SSPA3560.
15. (S)-Hydroxydecanoyl-CoA <=> 3-Oxodecanoyl-CoA. Reaction R04743. No gene is listed for this step.
16. 3-Oxodecanoyl-CoA <=> Octanoyl-CoA + Acetyl-CoA. Octanoyl-CoA + Acetyl-CoA <=> CoA + 3-Oxodecanoyl-CoA (R03778, EC 2.3.1.16). Catalysed by acetyl-CoA acyltransferase: SSPA0439, SSPA3559.
17. Octanoyl-CoA => trans-Oct-2-enoyl-CoA. Octanoyl-CoA + FAD <=> trans-Oct-2-enoyl-CoA + FADH2 (R03777, EC 1.3.99.-). Catalysed by acyl-CoA dehydrogenase: SSPA2284.
18. trans-Oct-2-enoyl-CoA <=> (S)-3-Hydroxyoctanoyl-CoA. (S)-3-Hydroxyoctanoyl-CoA <=> trans-Oct-2-enoyl-CoA + H2O (R04746, EC 4.2.1.17). Catalysed by 3-hydroxyacyl-CoA dehydrogenase / enoyl-CoA hydratase / 3-hydroxybutyryl-CoA epimerase: SSPA0440; 3-hydroxyacyl-CoA dehydrogenase / enoyl-CoA hydratase / 3-hydroxybutyryl-CoA epimerase / enoyl-CoA isomerase: SSPA3560.
19. (S)-3-Hydroxyoctanoyl-CoA <=> 3-Oxooctanoyl-CoA. (S)-3-Hydroxyoctanoyl-CoA + NAD+ <=> 3-Oxooctanoyl-CoA + NADH + H+ (R04745, EC 1.1.1.35). Catalysed by 3-hydroxyacyl-CoA dehydrogenase / enoyl-CoA hydratase / 3-hydroxybutyryl-CoA epimerase: SSPA0440; 3-hydroxyacyl-CoA dehydrogenase / enoyl-CoA hydratase / 3-hydroxybutyryl-CoA epimerase / enoyl-CoA isomerase: SSPA3560.
20. 3-Oxooctanoyl-CoA <=> Hexanoyl-CoA + Acetyl-CoA. Hexanoyl-CoA + Acetyl-CoA <=> CoA + 3-Oxooctanoyl-CoA (R04747, EC 2.3.1.16). Catalysed by acetyl-CoA acyltransferase: SSPA0439, SSPA3559.
21. Hexanoyl-CoA => trans-Hex-2-enoyl-CoA. Hexanoyl-CoA + FAD <=> trans-Hex-2-enoyl-CoA + FADH2 (R04751, EC 1.3.99.-). Catalysed by acyl-CoA dehydrogenase: SSPA2284.
22. trans-Hex-2-enoyl-CoA <=> (S)-Hydroxyhexanoyl-CoA. (S)-Hydroxyhexanoyl-CoA <=> trans-Hex-2-enoyl-CoA + H2O (R04749, EC 4.2.1.17). Catalysed by 3-hydroxyacyl-CoA dehydrogenase / enoyl-CoA hydratase / 3-hydroxybutyryl-CoA epimerase: SSPA0440; 3-hydroxyacyl-CoA dehydrogenase / enoyl-CoA hydratase / 3-hydroxybutyryl-CoA epimerase / enoyl-CoA isomerase: SSPA3560.
23. (S)-Hydroxyhexanoyl-CoA <=> 3-Oxohexanoyl-CoA. (S)-Hydroxyhexanoyl-CoA + NAD+ <=> 3-Oxohexanoyl-CoA + NADH + H+ (R04748, EC 1.1.1.35). Catalysed by 3-hydroxyacyl-CoA dehydrogenase / enoyl-CoA hydratase / 3-hydroxybutyryl-CoA epimerase: SSPA0440; 3-hydroxyacyl-CoA dehydrogenase / enoyl-CoA hydratase / 3-hydroxybutyryl-CoA epimerase / enoyl-CoA isomerase: SSPA3560.
24. 3-Oxohexanoyl-CoA <=> Butanoyl-CoA + Acetyl-CoA. Acetyl-CoA + Butanoyl-CoA <=> CoA + 3-Oxohexanoyl-CoA (R01177, EC 2.3.1.16, 2.3.1.9). Catalysed by acetyl-CoA C-acetyltransferase: SSPA2689; acetyl-CoA acyltransferase: SSPA0439, SSPA3559.
25. Butanoyl-CoA <=> Crotonoyl-CoA. Butanoyl-CoA + FAD <=> FADH2 + Crotonoyl-CoA (R01175, EC 1.3.99.-). Catalysed by acyl-CoA dehydrogenase: SSPA2284.
26. Crotonoyl-CoA <=> (S)-3-Hydroxybutanoyl-CoA. (S)-3-Hydroxybutanoyl-CoA <=> Crotonoyl-CoA + H2O (R03026, EC 4.2.1.17). Catalysed by 3-hydroxyacyl-CoA dehydrogenase / enoyl-CoA hydratase / 3-hydroxybutyryl-CoA epimerase: SSPA0440; 3-hydroxyacyl-CoA dehydrogenase / enoyl-CoA hydratase / 3-hydroxybutyryl-CoA epimerase / enoyl-CoA isomerase: SSPA3560.
27. (S)-3-Hydroxybutanoyl-CoA <=> Acetoacetyl-CoA. (S)-3-Hydroxybutanoyl-CoA + NAD+ <=> Acetoacetyl-CoA + NADH + H+ (R01975, EC 1.1.1.35). Catalysed by 3-hydroxyacyl-CoA dehydrogenase / enoyl-CoA hydratase / 3-hydroxybutyryl-CoA epimerase: SSPA0440; 3-hydroxyacyl-CoA dehydrogenase / enoyl-CoA hydratase / 3-hydroxybutyryl-CoA epimerase / enoyl-CoA isomerase: SSPA3560.
28. Acetoacetyl-CoA <=> Acetyl-CoA. 2 Acetyl-CoA <=> CoA + Acetoacetyl-CoA (R00238, EC 2.3.1.16, 2.3.1.9). Catalysed by acetyl-CoA C-acetyltransferase: SSPA2689; acetyl-CoA acyltransferase: SSPA0439, SSPA3559.

## Reaction sequence 3 (genes listed for only part of it)
1. Acetyl-CoA => Malonyl-CoA. ATP + Acetyl-CoA + HCO3- <=> ADP + Orthophosphate + Malonyl-CoA (R00742, EC 6.4.1.2). Catalysed by acetyl-CoA carboxylase, biotin carboxylase subunit: SSPA3033; acetyl-CoA carboxylase carboxyl transferase subunit alpha: SSPA0231; acetyl-CoA carboxylase carboxyl transferase subunit beta: SSPA0462; acetyl-CoA carboxylase biotin carboxyl carrier protein: SSPA3032.
2. Malonyl-CoA => Malonyl-[acyl-carrier protein]. Malonyl-CoA + Acyl-carrier protein <=> CoA + Malonyl-[acyl-carrier protein] (R01626, EC 2.3.1.39). Catalysed by [acyl-carrier-protein] S-malonyltransferase: SSPA1541.
3. From the substrate of step 1: Acetyl-CoA => Acetyl-[acyl-carrier protein]. Reaction R01624. No gene is listed for this step.
4. Acetyl-[acyl-carrier protein] + Malonyl-[acyl-carrier protein] => Acetoacetyl-[acp]. Reaction R04355 (SSPA0450, SSPA1538), as in step 1 of reaction sequence 1.
  Alternative to steps 3-4: Acetyl-CoA + Malonyl-[acyl-carrier protein] => Acetoacetyl-[acp]. Acetyl-CoA + Malonyl-[acyl-carrier protein] <=> Acetoacetyl-[acp] + CoA + CO2 (R10707, EC 2.3.1.180). Catalysed by 3-oxoacyl-[acyl-carrier-protein] synthase III: SSPA1542.

## Further reactions
  Hexadecanoic acid => Palmitoyl-CoA. ATP + Hexadecanoic acid + CoA <=> AMP + Palmitoyl-CoA + Diphosphate (R01280, EC 6.2.1.3). Catalysed by long-chain-fatty-acid---CoA ligase: SSPA0985.
  Hexadecanoyl-[acp] => 3-Oxostearoyl-[acp]. Hexadecanoyl-[acp] + Malonyl-[acyl-carrier protein] <=> 3-Oxostearoyl-[acp] + Acyl-carrier protein + CO2 (R07762, EC 2.3.1.179, 2.3.1.41). Catalysed by 3-oxoacyl-[acyl-carrier-protein] synthase I: SSPA0450; 3-oxoacyl-[acyl-carrier-protein] synthase II: SSPA1538.
  3-Oxostearoyl-[acp] => (3R)-3-Hydroxyoctadecanoyl-[acyl-carrier protein]. 3-Oxostearoyl-[acp] + NADPH + H+ <=> (3R)-3-Hydroxyoctadecanoyl-[acyl-carrier protein] + NADP+ (R07763, EC 1.1.1.100). Catalysed by 3-oxoacyl-[acyl-carrier protein] reductase: SSPA1540.
  (3R)-3-Hydroxyoctadecanoyl-[acyl-carrier protein] => (2E)-Octadecenoyl-[acp]. (3R)-3-Hydroxyoctadecanoyl-[acyl-carrier protein] <=> (2E)-Octadecenoyl-[acp] + H2O (R07764, EC 2.3.1.-, 4.2.1.-). Catalysed by 3-hydroxyacyl-[acyl-carrier-protein] dehydratase: SSPA0226.
  (2E)-Octadecenoyl-[acp] => Octadecanoyl-[acyl-carrier protein]. (2E)-Octadecenoyl-[acp] + NADH + H+ <=> Octadecanoyl-[acyl-carrier protein] + NAD+ (R07765, EC 1.3.1.9). Catalysed by enoyl-[acyl-carrier protein] reductase I: SSPA1095.

This pathway is Fatty acid metabolism - Salmonella enterica subsp. enterica serovar Paratyphi A AKU12601.
KEGG pathway sek01212
Class: Pathway map

## Modules complete in this genome
  beta-Oxidation, acyl-CoA synthesis (M00086)
  Fatty acid biosynthesis, initiation (M00082)
  Fatty acid biosynthesis, elongation (M00083)
  beta-Oxidation (M00087)
